Cardiolipin Biosynthesis CL(13:0/i-14:0/a-17:0/a-17:0) (SMP0271969)

Organism: Mus musculus
Category: Metabolite Pathway / Metabolic

Description:
Cardiolipin (CL) is an important component of the inner mitochondrial membrane where it constitutes about 20% of the total lipid composition. It is essential for the optimal function of numerous enzymes that are involved in mitochondrial energy metabolism (Wikipedia). Cardiolipin biosynthesis occurs mainly in the mitochondria, but there also exists an alternative synthesis route for CDP-diacylglycerol that takes place in the endoplasmic reticulum. This second route may supplement this pathway. All membrane-localized enzymes are coloured dark green in the image. First, dihydroxyacetone phosphate (or glycerone phosphate) from glycolysis is used by the cytosolic enzyme glycerol-3-phosphate dehydrogenase [NAD(+)] to synthesize sn-glycerol 3-phosphate. Second, the mitochondrial outer membrane enzyme glycerol-3-phosphate acyltransferase esterifies an acyl-group to the sn-1 position of sn-glycerol 3-phosphate to form 1-acyl-sn-glycerol 3-phosphate (lysophosphatidic acid or LPA). Third, the enzyme 1-acyl-sn-glycerol-3-phosphate acyltransferase converts LPA into phosphatidic acid (PA or 1,2-diacyl-sn-glycerol 3-phosphate) by esterifying an acyl-group to the sn-2 position of the glycerol backbone. PA is then transferred to the inner mitochondrial membrane to continue cardiolipin synthesis. Fourth, magnesium-dependent phosphatidate cytidylyltransferase catalyzes the conversion of PA into CDP-diacylglycerol. Fifth, CDP-diacylglycerol--glycerol-3-phosphate 3-phosphatidyltransferase synthesizes phosphatidylglycerophosphate (PGP). Sixth, phosphatidylglycerophosphatase and protein-tyrosine phosphatase dephosphorylates PGP to form phosphatidylglycerol (PG). Last, cardiolipin synthase catalyzes the synthesis of cardiolipin by transferring a phosphatidyl group from a second CDP-diacylglycerol to PG. It requires a divalent metal cation cofactor.

Proteins:
Glycerol-3-phosphate dehydrogenase [NAD(+)], cytoplasmic (Gpd1, P13707); Glycerol-3-phosphate dehydrogenase [NAD(+)], cytoplasmic (Gpd1, Q5DTS5); 1-Acyl-sn-glycerol-3-phosphate acyltransferase epsilon (Agpat5, Q9D1E8); 1-acyl-sn-glycerol-3-phosphate acyltransferase epsilon (Agpat5, Q8CGN6); Phosphatidate cytidylyltransferase 2 (Cds2, Q99L43); Phosphatidate cytidylyltransferase 2 (Cds2, Q6NSU1); CDP-diacylglycerol--glycerol-3-phosphate 3-phosphatidyltransferase, mitochondrial (Pgs1, Q8BHF7); CDP-diacylglycerol--glycerol-3-phosphate 3-phosphatidyltransferase, mitochondrial (Pgs1, Q8R4R7); Phosphatidylglycerophosphatase and protein-tyrosine phosphatase 1 (Ptpmt1, Q66GT5); Phosphatidylglycerophosphatase and protein-tyrosine phosphatase 1 (Ptpmt1, Q9D622); Glycerol-3-phosphate acyltransferase; Cardiolipin synthase

Genes in the diagram:
Gpam, Crls1

Metabolites:
CDP-DG(a-17:0/a-17:0); Coenzyme A; Cytidine monophosphate; Cytidine triphosphate; Dihydroxyacetone phosphate; Glycerol 3-phosphate; Hydrogen Ion; Isotetradecanoyl-CoA; NAD; NADH; PG(16:0/16:0); Phosphate; Pyrophosphate; Tridecanoyl-CoA; Water

Reactions among these elements:
1. Dihydroxyacetone phosphate + NADH => Glycerol 3-phosphate + NAD; catalyst: Glycerol-3-phosphate dehydrogenase [NAD(+)], cytoplasmic (Gpd1)

References:
PMID 3027100, PMID 3755721, PMID 3015943, PMID 1721057, PMID 16682971, PMID 16141072